One subsystem of EMBL GEMs Anaerobacillus macyae DSM 16346, a genome-scale metabolic model of Anaerobacillus macyae DSM 16346: 19 reactions and 17 genes.
The model file names no subsystems; reactions are grouped by the subsystem or pathway that their identifiers have in BiGG, VMH, KEGG or MetaCyc, so a group may be only a fragment of its pathway.

reaction | equation | compartment | EC | gene rule | PMID
3-hydroxyisobutyryl-CoA hydrolase | H2O + (S)-3-Hydroxyisobutyryl-CoA => Coenzyme A + H+ + 3-Hydroxy-2-methylpropanoate | cytosol | 3.1.2.4 | PQ475_RS08625 | -
Acetolactate synthase | H+ + 2 Pyruvate => (S)-2-Acetolactate + CO2 | cytosol | 2.2.1.6 | ilvB and ilvN | -
Ketol-acid reductoisomerase (2,3-dihydroxy-3-methylbutanoate) | (R)-2,3-Dihydroxy-3-methylbutanoate + Nicotinamide adenine dinucleotide phosphate <=> (S)-2-Acetolactate + H+ + Nicotinamide adenine dinucleotide phosphate - reduced | cytosol | 1.1.1.86 | ilvC | -
Acyl CoA dehydrogenase  isobutyryl CoA | O2 + 2 Isobutyryl-CoA => 2 H2O + 2 2-Methylprop-2-enoyl-CoA | cytosol | 1.3.99.2 | PQ475_RS14495 or WP_048310832.1 or PQ475_RS17510 | -
Dihydroxy-acid dehydratase (2,3-dihydroxy-3-methylbutanoate) | (R)-2,3-Dihydroxy-3-methylbutanoate => 3-Methyl-2-oxobutanoate + H2O | cytosol | 4.2.1.9 | ilvD | -
2-isopropylmalate synthase | 3-Methyl-2-oxobutanoate + Acetyl-CoA + H2O => 3-Carboxy-3-hydroxy-4-methylpentanoate + Coenzyme A + H+ | cytosol | 2.3.3.13 | PQ475_RS17395 | -
2-isopropylmalate hydratase | 2-Isopropylmaleate + H2O <=> 3-Carboxy-3-hydroxy-4-methylpentanoate | cytosol | 4.2.1.33 | WP_048311943.1 and leuD | -
Valine dehydrogenase | H2O + Nicotinamide adenine dinucleotide + L-Valine <=> 3-Methyl-2-oxobutanoate + H+ + Nicotinamide adenine dinucleotide - reduced + Ammonium | cytosol | 1.4.1.23, 1.4.1.9 | bcd | -
Valine transaminase | 2-Oxoglutarate + L-Valine <=> 3-Methyl-2-oxobutanoate + L-Glutamate | cytosol | 2.6.1.6 | PQ475_RS11870 or ilvE | -
Isoleucine transaminase | 2-Oxoglutarate + L-Isoleucine <=> (S)-3-Methyl-2-oxopentanoate + L-Glutamate | cytosol | 2.6.1.42 | PQ475_RS11870 or ilvE | -
Leucine transaminase | 2-Oxoglutarate + L-Leucine <=> 4-Methyl-2-oxopentanoate + L-Glutamate | cytosol | 2.6.1.67 | PQ475_RS11870 or ilvE | -
L leucine dehydrogenase | H2O + L-Leucine + Nicotinamide adenine dinucleotide <=> 4-Methyl-2-oxopentanoate + H+ + Nicotinamide adenine dinucleotide - reduced + Ammonium | cytosol | 1.4.1.9 | bcd | -
3-isopropylmalate dehydrogenase | 3-Carboxy-2-hydroxy-4-methylpentanoate + Nicotinamide adenine dinucleotide => 3-Carboxy-4-methyl-2-oxopentanoate + H+ + Nicotinamide adenine dinucleotide - reduced | cytosol | 1.1.1.85 | leuB | -
2-Oxo-4-methyl-3-carboxypentanoate decarboxylation | 3-Carboxy-4-methyl-2-oxopentanoate + H+ => 4-Methyl-2-oxopentanoate + CO2 | cytosol | 1.1.1.85 | none (spontaneous) | -
3-isopropylmalate dehydratase | 3-Carboxy-2-hydroxy-4-methylpentanoate <=> 2-Isopropylmaleate + H2O | cytosol | 4.2.1.33 | WP_048311943.1 and leuD | -
L-threonine deaminase | L-Threonine => 2-Oxobutanoate + Ammonium | cytosol | 4.3.1.19 | ilvA or WP_048312915.1 | -
2-aceto-2-hydroxybutanoate synthase | 2-Oxobutanoate + H+ + Pyruvate => (S)-2-Aceto-2-hydroxybutanoate + CO2 | cytosol | 2.2.1.6 | ilvB and ilvN | -
Ketol-acid reductoisomerase (2-Acetolactate) | (S)-2-Aceto-2-hydroxybutanoate + H+ + Nicotinamide adenine dinucleotide phosphate - reduced <=> (R)-2,3-Dihydroxy-3-methylpentanoate + Nicotinamide adenine dinucleotide phosphate | cytosol | 1.1.1.86 | ilvC | -
Dihydroxy-acid dehydratase (2,3-dihydroxy-3-methylpentanoate) | (R)-2,3-Dihydroxy-3-methylpentanoate => (S)-3-Methyl-2-oxopentanoate + H2O | cytosol | 4.2.1.9 | ilvD | -

Subsystem: Valine, leucine, and isoleucine metabolism